A KEGG organism pathway
Organism: Pseudarthrobacter sp. NIBRBAC000502770 (Prokaryotes > Bacteria > Actinomycetota > Pseudarthrobacter)
Projected from a reference pathway through KEGG orthologs, so not all of it need apply to this organism.
Only part of this genome's gene assignments is listed here.

[Reactions]
Sulfate <=> Adenylyl sulfate. ATP + Sulfate <=> Diphosphate + Adenylyl sulfate (R00529, EC 2.7.7.4). Catalysed by sulfate adenylyltransferase subunit 2: cysD (NIBR502770_13105).
L-Serine => O-Acetyl-L-serine. L-Serine + Acetyl-CoA <=> O-Acetyl-L-serine + CoA (R00586, EC 2.3.1.30). Catalysed by serine O-acetyltransferase: cysE (NIBR502770_09310).
O-Succinyl-L-homoserine + Hydrogen sulfide => Succinate + L-Homocysteine. O-Succinyl-L-homoserine + Hydrogen sulfide <=> L-Homocysteine + Succinate (R01288, EC 2.5.1.48). Catalysed by cystathionine gamma-synthase: NIBR502770_12850.
Thiosulfate => Sulfite. Thiosulfate + Cyanide ion <=> Sulfite + Thiocyanate (R01931, EC 2.8.1.1). Catalysed by thiosulfate/3-mercaptopyruvate sulfurtransferase: NIBR502770_10205.
Dimethyl sulfone => Methanesulfonic acid. Dimethyl sulfone + 2 Reduced FMN + 2 Oxygen <=> Methanesulfonic acid + Formaldehyde + 2 FMN + 2 H2O (R10203, EC 1.14.14.35). Catalysed by dimethylsulfone monooxygenase: sfnG (NIBR502770_20750).

This pathway is Sulfur metabolism - Pseudarthrobacter sp. NIBRBAC000502770.
KEGG pathway psnb00920
Class: Metabolism > Energy metabolism

[Modules complete in this genome]
Cysteine biosynthesis, serine => cysteine (M00021)
